Andres (Talon-Jost/SynCom), a genome-scale metabolic model of an organism or community that the file does not name: subsystems with one or two reactions (part 6 of 7)

- O2 + (+)-Reticuline => H2O2 + (S)-Scoulerine in the cytosol. (S)-Reticuline:oxygen oxidoreductase (methylene-bridge-forming) (EC 1.21.3.3, 1.5.3.9), encoded by gnl_DSMZ_unitig_0_quiver_consensus_420803_419223.
Subsystem: noscapine biosynthesis

- O2 + (+)-Reticuline => H2O2 + (S)-Scoulerine in the cytosol. (S)-Reticuline:oxygen oxidoreductase (methylene-bridge-forming) (EC 1.21.3.3, 1.5.3.9), encoded by gnl_DSMZ_unitig_0_quiver_consensus_420803_419223.
Subsystem: chelerythrine biosynthesis

- O2 + (+)-Reticuline => H2O2 + (S)-Scoulerine in the cytosol. (S)-Reticuline:oxygen oxidoreductase (methylene-bridge-forming) (EC 1.21.3.3, 1.5.3.9), encoded by gnl_DSMZ_unitig_0_quiver_consensus_420803_419223.
Subsystem: coptisine biosynthesis

- O2 + (+)-Reticuline => H2O2 + (S)-Scoulerine in the cytosol. (S)-Reticuline:oxygen oxidoreductase (methylene-bridge-forming) (EC 1.21.3.3, 1.5.3.9), encoded by gnl_DSMZ_unitig_0_quiver_consensus_420803_419223.
Subsystem: epiberberine biosynthesis

- Maleylpyruvate <=> 3-Fumarylpyruvate in the cytosol. 3-Maleylpyruvate cis-trans-isomerase (EC 5.2.1.2), no gene assigned.
Subsystem: gentisate degradation I

- Maleylpyruvate <=> 3-Fumarylpyruvate in the cytosol. 3-Maleylpyruvate cis-trans-isomerase (EC 5.2.1.2), no gene assigned.
Subsystem: 5-nitroanthranilate degradation

- NAD + L-Rhamnofuranose <=> H+ + NADH + L-Rhamno-1,4-lactone in the cytosol. L-Rhamnofuranose:NAD+ 1-oxidoreductase (EC 1.1.1.173), encoded by gnl_DSMZ_unitig_0_quiver_consensus_3621343_3620585 or gnl_DSMZ_unitig_0_quiver_consensus_395548_396666.
- NAD + L-Fucose <=> H+ + NADH + L-Fucono-1,5-lactone in the cytosol. L-fucose:NAD+ 1-oxidoreductase (EC 1.1.1.173), encoded by gnl_DSMZ_unitig_0_quiver_consensus_3621343_3620585 or gnl_DSMZ_unitig_0_quiver_consensus_395548_396666.
Subsystem: L-rhamnose degradation III

- ATP + CoA + Succinylbenzoate => PPi + H+ + AMP + Succinylbenzoyl-CoA in the cytosol. O-Succinylbenzoate:CoA ligase (AMP-forming) (EC 6.2.1.26), encoded by gnl_DSMZ_unitig_0_quiver_consensus_2598392_2596794.
Subsystem: 2-carboxy-1,4-naphthoquinol biosynthesis

- Pyruvate + Ciliatine <=> L-Alanine + Phosphonoacetaldehyde in the cytosol. (2-Aminoethyl)phosphonate:pyruvate aminotransferase (EC 2.6.1.37), encoded by gnl_DSMZ_unitig_0_quiver_consensus_4592572_4593657.
Subsystem: 2-aminoethylphosphonate degradation II

- Pyruvate + Ciliatine <=> L-Alanine + Phosphonoacetaldehyde in the cytosol. (2-Aminoethyl)phosphonate:pyruvate aminotransferase (EC 2.6.1.37), encoded by gnl_DSMZ_unitig_0_quiver_consensus_4592572_4593657.
Subsystem: 2-aminoethylphosphonate biosynthesis

- H+ + O2 + NADPH + p-Coumaroyl quinic acid => H2O + NADP + Chlorogenate in the cytosol. trans-5-O-(4-coumaroyl)-D-quinate,NADPH:oxygen oxidoreductase (3'-hydorxylating) (EC 1.14.14.96, 1.14.13.36), encoded by gnl_DSMZ_unitig_0_quiver_consensus_3911300_3912853.
- H+ + O2 + NADPH + 4-Coumaroylshikimate => H2O + NADP + 5-O-Caffeoylshikimic acid in the cytosol. trans-5-O-(4-coumaroyl)-D-shikimate,NADPH:oxygen oxidoreductase (3'-hydorxylating) (EC 1.14.14.96, 1.14.13.36), encoded by gnl_DSMZ_unitig_0_quiver_consensus_3911300_3912853.
Subsystem: free phenylpropanoid acid biosynthesis

- H2O + H+ + Phosphoenolpyruvate + N-Acetylmannosamine 6-phosphate => Phosphate + N-Acetylneuraminate 9-phosphate in the cytosol. phosphoenolpyruvate:N-acetyl-D-mannosamine-6-phosphate C-(1-carboxyvinyl)transferase (phosphate-hydrolysing, 2-carboxy-2-oxoethyl-forming) (EC 2.5.1.56, 4.1.3.19), encoded by gnl_DSMZ_unitig_0_quiver_consensus_3784273_3782627 or gnl_DSMZ_unitig_0_quiver_consensus_4215009_4216658.
- H2O + Phosphoenolpyruvate + N-Acyl-D-mannosamine 6-phosphate => Phosphate + N-Acylneuraminate 9-phosphate in the cytosol. phosphoenolpyruvate:N-acyl-D-mannosamine-6-phosphate C-(1-carboxyvinyl)transferase (phosphate-hydrolysing, 2-carboxy-2-oxoethyl-forming) (EC 2.5.1.57, 4.1.3.20), encoded by gnl_DSMZ_unitig_0_quiver_consensus_1800027_1801064.
Subsystem: CMP-N-acetylneuraminate biosynthesis I (eukaryotes)

- NAD + 15(S)-HETE <=> H+ + NADH + 15-OxoETE in the cytosol. (15S)-15-Hydroxy-5,8,11-cis-13-trans-icosatetraenoate:NAD+ 15-oxidoreductase (EC 1.1.1.232), encoded by gnl_DSMZ_unitig_0_quiver_consensus_743352_742150.
- NADP + 15(S)-HETE <=> H+ + NADPH + 15-OxoETE in the cytosol. (15S)-15-Hydroxy-5,8,11-cis-13-trans-icosatetraenoate:NADP+ 15-oxidoreductase (EC 1.1.1.232), encoded by gnl_DSMZ_unitig_0_quiver_consensus_743352_742150.
Subsystem: PWY-8410

- NAD + 15(S)-HETE <=> H+ + NADH + 15-OxoETE in the cytosol. (15S)-15-Hydroxy-5,8,11-cis-13-trans-icosatetraenoate:NAD+ 15-oxidoreductase (EC 1.1.1.232), encoded by gnl_DSMZ_unitig_0_quiver_consensus_743352_742150.
- NADP + 15(S)-HETE <=> H+ + NADPH + 15-OxoETE in the cytosol. (15S)-15-Hydroxy-5,8,11-cis-13-trans-icosatetraenoate:NADP+ 15-oxidoreductase (EC 1.1.1.232), encoded by gnl_DSMZ_unitig_0_quiver_consensus_743352_742150.
Subsystem: PWY-8411

- H+ + CoM-S-S-CoB + Dihydromethanophenazine => CoM + HTP + Methanophenazine in the cytosol. Coenzyme B:coenzyme M:methanophenazine oxidoreductase (EC 1.8.98.1), encoded by gnl_DSMZ_unitig_0_quiver_consensus_6504239_6503052.
- 3 H+ [cytosol] + CoM-S-S-CoB [cytosol] + Dihydromethanophenazine [cytosol] <=> CoM [cytosol] + HTP [cytosol] + Methanophenazine [cytosol] + 2 H+ [extracellular space]. Coenzyme B:coenzyme M:methanophenazine oxidoreductase (chemiosmosis) (EC 1.8.98.1), encoded by gnl_DSMZ_unitig_0_quiver_consensus_6504239_6503052.
Subsystem: coenzyme B/coenzyme M regeneration I (methanophenazine-dependent)

- H+ + NADH + (5Z,13E)-11alpha-Hydroxy-9,15-dioxoprost-13-enoate => NAD + (5Z)-(15S)-11alpha-Hydroxy-9,15-dioxoprostanoate in the cytosol. (5Z)-(15S)-11alpha-hydroxy-9,15-dioxoprostanoate:NAD+ delta13-oxidoreductase (EC 1.3.1.48), encoded by gnl_DSMZ_unitig_0_quiver_consensus_1926558_1925557 or gnl_DSMZ_unitig_0_quiver_consensus_2084645_2085664.
- H+ + NADPH + (5Z,13E)-11alpha-Hydroxy-9,15-dioxoprost-13-enoate => NADP + (5Z)-(15S)-11alpha-Hydroxy-9,15-dioxoprostanoate in the cytosol. (5Z)-(15S)-11alpha-hydroxy-9,15-dioxoprostanoate:NADP+ delta13-oxidoreductase (EC 1.3.1.48), encoded by gnl_DSMZ_unitig_0_quiver_consensus_1926558_1925557 or gnl_DSMZ_unitig_0_quiver_consensus_2084645_2085664.
Subsystem: di-homo-gamma-linolenate metabolites biosynthesis

- CMP-KDO + Lipid IV(A) => H+ + CMP + KDO-lipid IV(A) in the cytosol. CMP-3-deoxy-D-manno-oct-2-ulosonate:lipid IVA 3-deoxy-D-manno-oct-2-ulosonate transferase (EC 2.4.99.12), encoded by gnl_DSMZ_unitig_0_quiver_consensus_626484_627599.
- CMP-KDO + KDO-lipid IV(A) => H+ + CMP + kdo2-lipid iva in the cytosol. CMP-3-deoxy-D-manno-oct-2-ulosonate:(KDO)-lipid IVA 3-deoxy-D-manno-oct-2-ulosonate transferase (EC 2.4.99.13), encoded by gnl_DSMZ_unitig_0_quiver_consensus_626484_627599.
Subsystem: Kdo transfer to lipid IVA I

- CMP-KDO + Lipid IV(A) => H+ + CMP + KDO-lipid IV(A) in the cytosol. CMP-3-deoxy-D-manno-oct-2-ulosonate:lipid IVA 3-deoxy-D-manno-oct-2-ulosonate transferase (EC 2.4.99.12), encoded by gnl_DSMZ_unitig_0_quiver_consensus_626484_627599.
- CMP-KDO + KDO-lipid IV(A) => H+ + CMP + kdo2-lipid iva in the cytosol. CMP-3-deoxy-D-manno-oct-2-ulosonate:(KDO)-lipid IVA 3-deoxy-D-manno-oct-2-ulosonate transferase (EC 2.4.99.13), encoded by gnl_DSMZ_unitig_0_quiver_consensus_626484_627599.
Subsystem: Kdo transfer to lipid IVA (Brucella)

- CMP-KDO + Lipid IV(A) => H+ + CMP + KDO-lipid IV(A) in the cytosol. CMP-3-deoxy-D-manno-oct-2-ulosonate:lipid IVA 3-deoxy-D-manno-oct-2-ulosonate transferase (EC 2.4.99.12), encoded by gnl_DSMZ_unitig_0_quiver_consensus_626484_627599.
- CMP-KDO + KDO-lipid IV(A) => H+ + CMP + kdo2-lipid iva in the cytosol. CMP-3-deoxy-D-manno-oct-2-ulosonate:(KDO)-lipid IVA 3-deoxy-D-manno-oct-2-ulosonate transferase (EC 2.4.99.13), encoded by gnl_DSMZ_unitig_0_quiver_consensus_626484_627599.
Subsystem: Kdo transfer to lipid IVA (H. pylori)

- CMP-KDO + Lipid IV(A) => H+ + CMP + KDO-lipid IV(A) in the cytosol. CMP-3-deoxy-D-manno-oct-2-ulosonate:lipid IVA 3-deoxy-D-manno-oct-2-ulosonate transferase (EC 2.4.99.12), encoded by gnl_DSMZ_unitig_0_quiver_consensus_626484_627599.
Subsystem: Kdo transfer to lipid IVA II

- CMP-KDO + Lipid IV(A) => H+ + CMP + KDO-lipid IV(A) in the cytosol. CMP-3-deoxy-D-manno-oct-2-ulosonate:lipid IVA 3-deoxy-D-manno-oct-2-ulosonate transferase (EC 2.4.99.12), encoded by gnl_DSMZ_unitig_0_quiver_consensus_626484_627599.
- CMP-KDO + KDO-lipid IV(A) => H+ + CMP + kdo2-lipid iva in the cytosol. CMP-3-deoxy-D-manno-oct-2-ulosonate:(KDO)-lipid IVA 3-deoxy-D-manno-oct-2-ulosonate transferase (EC 2.4.99.13), encoded by gnl_DSMZ_unitig_0_quiver_consensus_626484_627599.
Subsystem: Kdo transfer to lipid IVA (P. putida)

- CMP-KDO + Lipid IV(A) => H+ + CMP + KDO-lipid IV(A) in the cytosol. CMP-3-deoxy-D-manno-oct-2-ulosonate:lipid IVA 3-deoxy-D-manno-oct-2-ulosonate transferase (EC 2.4.99.12), encoded by gnl_DSMZ_unitig_0_quiver_consensus_626484_627599.
- CMP-KDO + KDO-lipid IV(A) => H+ + CMP + kdo2-lipid iva in the cytosol. CMP-3-deoxy-D-manno-oct-2-ulosonate:(KDO)-lipid IVA 3-deoxy-D-manno-oct-2-ulosonate transferase (EC 2.4.99.13), encoded by gnl_DSMZ_unitig_0_quiver_consensus_626484_627599.
Subsystem: Kdo transfer to lipid IVA (P. gingivalis)

- CMP-KDO + Lipid IV(A) => H+ + CMP + KDO-lipid IV(A) in the cytosol. CMP-3-deoxy-D-manno-oct-2-ulosonate:lipid IVA 3-deoxy-D-manno-oct-2-ulosonate transferase (EC 2.4.99.12), encoded by gnl_DSMZ_unitig_0_quiver_consensus_626484_627599.
Subsystem: Kdo transfer to lipid IVA (Vibrio cholerae serogroup O1 El Tor)

- CMP-KDO + Lipid IV(A) => H+ + CMP + KDO-lipid IV(A) in the cytosol. CMP-3-deoxy-D-manno-oct-2-ulosonate:lipid IVA 3-deoxy-D-manno-oct-2-ulosonate transferase (EC 2.4.99.12), encoded by gnl_DSMZ_unitig_0_quiver_consensus_626484_627599.
- CMP-KDO + KDO-lipid IV(A) => H+ + CMP + kdo2-lipid iva in the cytosol. CMP-3-deoxy-D-manno-oct-2-ulosonate:(KDO)-lipid IVA 3-deoxy-D-manno-oct-2-ulosonate transferase (EC 2.4.99.13), encoded by gnl_DSMZ_unitig_0_quiver_consensus_626484_627599.
Subsystem: Kdo transfer to lipid IVA (generic)

- H2O + 3 ATP + L-Cysteine + L-Valine + L-2-Aminoadipate => 3 PPi + 6 H+ + 3 AMP + ACV in the cytosol. L-2-aminohexanedioate:L-cysteine:L-valine ligase (AMP-forming, valine-inverting) (EC 6.3.2.26), encoded by gnl_DSMZ_unitig_0_quiver_consensus_3388073_3397105 or gnl_DSMZ_unitig_0_quiver_consensus_3410824_3419649 or gnl_DSMZ_unitig_0_quiver_consensus_3427302_3436076 or gnl_DSMZ_unitig_0_quiver_consensus_4832551_4823084.
Subsystem: isopenicillin N biosynthesis

- 2 H+ + NADH + 4-Hydroxy-L-glutamate <=> H2O + NAD + L-4-Hydroxyglutamatesemialdehyde in the cytosol. L-erythro-4-Hydroxyglutamate:NAD+ oxidoreductase (EC 1.5.5.2), encoded by gnl_DSMZ_unitig_0_quiver_consensus_1266793_1265372 or gnl_DSMZ_unitig_0_quiver_consensus_1271596_1270181 or gnl_DSMZ_unitig_0_quiver_consensus_240730_242166 or gnl_DSMZ_unitig_0_quiver_consensus_3474543_3475964 or gnl_DSMZ_unitig_0_quiver_consensus_3929091_3930473 or gnl_DSMZ_unitig_0_quiver_consensus_398736_397288 or gnl_DSMZ_unitig_0_quiver_consensus_4062040_4060589 or gnl_DSMZ_unitig_0_quiver_consensus_4339098_4340540 or gnl_DSMZ_unitig_0_quiver_consensus_5575875_5574460 or gnl_DSMZ_unitig_0_quiver_consensus_582488_578565 or gnl_DSMZ_unitig_0_quiver_consensus_6529508_6530965.
- L-Proline + Ubiquinone-8 => H+ + 1-Pyrroline-5-carboxylate + Ubiquinol-8 in the cytosol. proline oxidase (EC 1.5.5.2), encoded by gnl_DSMZ_unitig_0_quiver_consensus_582488_578565 or gnl_DSMZ_unitig_0_quiver_consensus_6607469_6608284.
Subsystem: proline to cytochrome bo oxidase electron transfer

- 2 H+ + NADH + 4-Hydroxy-L-glutamate <=> H2O + NAD + L-4-Hydroxyglutamatesemialdehyde in the cytosol. L-erythro-4-Hydroxyglutamate:NAD+ oxidoreductase (EC 1.5.5.2), encoded by gnl_DSMZ_unitig_0_quiver_consensus_1266793_1265372 or gnl_DSMZ_unitig_0_quiver_consensus_1271596_1270181 or gnl_DSMZ_unitig_0_quiver_consensus_240730_242166 or gnl_DSMZ_unitig_0_quiver_consensus_3474543_3475964 or gnl_DSMZ_unitig_0_quiver_consensus_3929091_3930473 or gnl_DSMZ_unitig_0_quiver_consensus_398736_397288 or gnl_DSMZ_unitig_0_quiver_consensus_4062040_4060589 or gnl_DSMZ_unitig_0_quiver_consensus_4339098_4340540 or gnl_DSMZ_unitig_0_quiver_consensus_5575875_5574460 or gnl_DSMZ_unitig_0_quiver_consensus_582488_578565 or gnl_DSMZ_unitig_0_quiver_consensus_6529508_6530965.
- L-Proline + Ubiquinone-8 => H+ + 1-Pyrroline-5-carboxylate + Ubiquinol-8 in the cytosol. proline oxidase (EC 1.5.5.2), encoded by gnl_DSMZ_unitig_0_quiver_consensus_582488_578565 or gnl_DSMZ_unitig_0_quiver_consensus_6607469_6608284.
Subsystem: (5R)-carbapenem carboxylate biosynthesis

- H2O + NADP + 6-Oxohexanoate <=> 2 H+ + NADPH + Adipate in the cytosol. 6-Oxohexanoate:NADP oxidoreductase (EC 1.2.1.4), encoded by gnl_DSMZ_unitig_0_quiver_consensus_1266793_1265372 or gnl_DSMZ_unitig_0_quiver_consensus_1271596_1270181 or gnl_DSMZ_unitig_0_quiver_consensus_2336076_2337554 or gnl_DSMZ_unitig_0_quiver_consensus_240724_242163 or gnl_DSMZ_unitig_0_quiver_consensus_3129301_3130752 or gnl_DSMZ_unitig_0_quiver_consensus_3474543_3475964 or gnl_DSMZ_unitig_0_quiver_consensus_3808007_3809530 or gnl_DSMZ_unitig_0_quiver_consensus_3929091_3930542 or gnl_DSMZ_unitig_0_quiver_consensus_398718_397255 or gnl_DSMZ_unitig_0_quiver_consensus_4062052_4060640 or gnl_DSMZ_unitig_0_quiver_consensus_4098407_4096932 or gnl_DSMZ_unitig_0_quiver_consensus_4192410_4190968 or gnl_DSMZ_unitig_0_quiver_consensus_4339104_4340543 or gnl_DSMZ_unitig_0_quiver_consensus_4456473_4457885 or gnl_DSMZ_unitig_0_quiver_consensus_5575893_5574448 or gnl_DSMZ_unitig_0_quiver_consensus_5932829_5931387 or gnl_DSMZ_unitig_0_quiver_consensus_6529508_6530965 or gnl_DSMZ_unitig_0_quiver_consensus_6859512_6858040 or gnl_DSMZ_unitig_0_quiver_consensus_839521_840966.
Subsystem: cyclohexanol degradation

- H2O + NADP + 6-Oxohexanoate <=> 2 H+ + NADPH + Adipate in the cytosol. 6-Oxohexanoate:NADP oxidoreductase (EC 1.2.1.4), encoded by gnl_DSMZ_unitig_0_quiver_consensus_1266793_1265372 or gnl_DSMZ_unitig_0_quiver_consensus_1271596_1270181 or gnl_DSMZ_unitig_0_quiver_consensus_2336076_2337554 or gnl_DSMZ_unitig_0_quiver_consensus_240724_242163 or gnl_DSMZ_unitig_0_quiver_consensus_3129301_3130752 or gnl_DSMZ_unitig_0_quiver_consensus_3474543_3475964 or gnl_DSMZ_unitig_0_quiver_consensus_3808007_3809530 or gnl_DSMZ_unitig_0_quiver_consensus_3929091_3930542 or gnl_DSMZ_unitig_0_quiver_consensus_398718_397255 or gnl_DSMZ_unitig_0_quiver_consensus_4062052_4060640 or gnl_DSMZ_unitig_0_quiver_consensus_4098407_4096932 or gnl_DSMZ_unitig_0_quiver_consensus_4192410_4190968 or gnl_DSMZ_unitig_0_quiver_consensus_4339104_4340543 or gnl_DSMZ_unitig_0_quiver_consensus_4456473_4457885 or gnl_DSMZ_unitig_0_quiver_consensus_5575893_5574448 or gnl_DSMZ_unitig_0_quiver_consensus_5932829_5931387 or gnl_DSMZ_unitig_0_quiver_consensus_6529508_6530965 or gnl_DSMZ_unitig_0_quiver_consensus_6859512_6858040 or gnl_DSMZ_unitig_0_quiver_consensus_839521_840966.
Subsystem: nylon-6 oligomer degradation

- GTP + Adenosyl cobinamide phosphate <=> PPi + Adenosylcobinamide-GDP in the cytosol. Adenosyl cobinamide phosphate guanyltransferase (EC 2.7.7.62), no gene assigned.
Subsystem: adenosylcobinamide-GDP salvage from assorted adenosylcobamides

- Carbamoylphosphate + Deacetylcephalosporin C <=> Phosphate + O-Carbamoyl-deacetylcephalosporin C in the cytosol. rxn03545 (EC 2.1.3.7), encoded by gnl_DSMZ_unitig_0_quiver_consensus_606717_608444 or gnl_DSMZ_unitig_0_quiver_consensus_6798481_6800115.
- Carbamoylphosphate + 3-Hydroxymethyl ceph-3-em-4-carboxylate <=> Phosphate + 3-Carbamoyloxymethylcephem in the cytosol. Carbamoyl-phosphate:3-hydroxymethylceph-3-em-4-carboxylate carbamoyltransferase (EC 2.1.3.7), encoded by gnl_DSMZ_unitig_0_quiver_consensus_606717_608444 or gnl_DSMZ_unitig_0_quiver_consensus_6798481_6800115.
Subsystem: cephamycin C biosynthesis

- NAD + 4-Sulfobenzyl alcohol <=> H+ + NADH + 4-Sulfobenzaldehyde in the cytosol. 4-(hydroxymethyl)benzenesulfonate:NAD+ oxidoreductase (EC 1.1.1.257), encoded by gnl_DSMZ_unitig_0_quiver_consensus_1266850_1265372 or gnl_DSMZ_unitig_0_quiver_consensus_1271596_1270181 or gnl_DSMZ_unitig_0_quiver_consensus_240730_242166 or gnl_DSMZ_unitig_0_quiver_consensus_3129301_3130752 or gnl_DSMZ_unitig_0_quiver_consensus_3474543_3475964 or gnl_DSMZ_unitig_0_quiver_consensus_3929091_3930542 or gnl_DSMZ_unitig_0_quiver_consensus_398703_397282 or gnl_DSMZ_unitig_0_quiver_consensus_4062040_4060589 or gnl_DSMZ_unitig_0_quiver_consensus_4192410_4190968 or gnl_DSMZ_unitig_0_quiver_consensus_4456473_4457885 or gnl_DSMZ_unitig_0_quiver_consensus_5575875_5574460 or gnl_DSMZ_unitig_0_quiver_consensus_5932829_5931387.
- H2O + NAD + 4-Sulfobenzaldehyde <=> 2 H+ + NADH + 4-Sulfobenzoate in the cytosol. 4-formylbenzenesulfonate:NAD+ oxidoreductase (EC 1.2.1.62), encoded by gnl_DSMZ_unitig_0_quiver_consensus_4190910_4190155.
Subsystem: 4-toluenesulfonate degradation I

- NAD + Formaldehyde + Mycothiol <=> H+ + NADH + S-Formylmycothiol in the cytosol. formaldehyde:NAD+ oxidoreductase (mycothiol-formylating) (EC 1.1.1.306, 1.2.1.66), encoded by gnl_DSMZ_unitig_0_quiver_consensus_1987011_1985968.
- NAD + (1S,2R,3R,4S,5S,6R)-2,3,4,5,6-pentahydroxycyclohexyl 2-{[N-acetyl-S-(hydroxymethyl)-L-cysteinyl]amino}-2-deoxy-alpha-D-glucopyranoside <=> H+ + NADH + S-Formylmycothiol in the cytosol. S-(hydroxymethyl)mycothiol:NAD+ oxidoreductase (EC 1.1.1.306, 1.2.1.66), encoded by gnl_DSMZ_unitig_0_quiver_consensus_1987011_1985968.
Subsystem: formaldehyde oxidation III (mycothiol-dependent)

- NAD + Formaldehyde + Mycothiol <=> H+ + NADH + S-Formylmycothiol in the cytosol. formaldehyde:NAD+ oxidoreductase (mycothiol-formylating) (EC 1.1.1.306, 1.2.1.66), encoded by gnl_DSMZ_unitig_0_quiver_consensus_1987011_1985968.
- NAD + (1S,2R,3R,4S,5S,6R)-2,3,4,5,6-pentahydroxycyclohexyl 2-{[N-acetyl-S-(hydroxymethyl)-L-cysteinyl]amino}-2-deoxy-alpha-D-glucopyranoside <=> H+ + NADH + S-Formylmycothiol in the cytosol. S-(hydroxymethyl)mycothiol:NAD+ oxidoreductase (EC 1.1.1.306, 1.2.1.66), encoded by gnl_DSMZ_unitig_0_quiver_consensus_1987011_1985968.
Subsystem: formaldehyde oxidation V (bacillithiol-dependent)

- O2 + 2-Oxoglutarate + Taurine => CO2 + Succinate + Sulfite + Aminoacetaldehyde in the cytosol. Taurine, 2-oxoglutarate:O2 oxidoreductase (sulfite-forming) (EC 1.14.11.17), encoded by gnl_DSMZ_unitig_0_quiver_consensus_336569_335730.
Subsystem: taurine degradation IV

- H2O + Amidinoproclavaminate => Urea + Proclavaminate in the cytosol. Amidinoproclavaminate amidinohydrolase (EC 3.5.3.22), encoded by gnl_DSMZ_unitig_0_quiver_consensus_1736550_1735603 or gnl_DSMZ_unitig_0_quiver_consensus_403937_403023.
Subsystem: clavulanate biosynthesis

- 2 H2O + Vinyl cyanide => NH3 + Acrylate in the cytosol. Acrylonitrile aminohydrolase (EC 3.5.5.7), encoded by gnl_DSMZ_unitig_0_quiver_consensus_6167725_6166778.
Subsystem: acrylonitrile degradation II

- ADC => H+ + Pyruvate + ABEE in the cytosol. 4-amino-4-deoxychorismate pyruvate-lyase (EC 4.1.3.38), encoded by gnl_DSMZ_unitig_0_quiver_consensus_1476907_1477908 or gnl_DSMZ_unitig_0_quiver_consensus_1969849_1970631.
Subsystem: 4-aminobenzoate biosynthesis II

- H2O + H+ + Hydroxyatrazine <=> Ethylamine + N-Isopropylammelide in the cytosol. 4-(Ethylamino)-2-hydroxy-6-(isopropylamino)-1,3,5-triazine ethylaminohydrolase (EC 3.5.4.43), encoded by gnl_DSMZ_unitig_0_quiver_consensus_812871_811750.
- H2O + 2-Chloro-4-hydroxy-6-amino-1,3,5-triazine <=> H+ + Cl- + Ammelide in the cytosol. 4-(ethylamino)-2-hydroxy-6-(isopropylamino)-1,3,5-triazine ethylaminohydrolase (EC 3.5.4.43), encoded by gnl_DSMZ_unitig_0_quiver_consensus_812871_811750.
Subsystem: atrazine degradation I (aerobic)

- 4-Hydroxybenzoate + all-trans-Hexaprenyl diphosphate => PPi + H+ + 3-Hexaprenyl-4-hydroxybenzoate in the cytosol. rxn03894 (EC 2.5.1.39), encoded by gnl_DSMZ_unitig_0_quiver_consensus_6925893_6926720.
- 4-Hydroxybenzoate + Solanesyl diphosphate => PPi + H+ + Nonaprenyl-4-hydroxybenzoate in the cytosol. solanesyl-diphosphate:4-hydroxybenzoate nonaprenyltransferase (EC 2.5.1.39), encoded by gnl_DSMZ_unitig_0_quiver_consensus_6925893_6926720.
Subsystem: plastoquinol-9 biosynthesis II

- H2O + Chlorophyll a <=> 2 H+ + Phytol + Chlorophyllide in the cytosol. chlorophyll chlorophyllidohydrolase (EC 3.1.1.14), encoded by gnl_DSMZ_unitig_0_quiver_consensus_3688799_3687846.
- H2O + Chlorophyll b <=> Phytol + Chlorophyllide b in the cytosol. chlorophyll chlorophyllidohydrolase (EC 3.1.1.14), encoded by gnl_DSMZ_unitig_0_quiver_consensus_3688799_3687846.
Subsystem: chlorophyll a degradation I

- H2O + Chlorophyll a <=> 2 H+ + Phytol + Chlorophyllide in the cytosol. chlorophyll chlorophyllidohydrolase (EC 3.1.1.14), encoded by gnl_DSMZ_unitig_0_quiver_consensus_3688799_3687846.
- H2O + Chlorophyll b <=> Phytol + Chlorophyllide b in the cytosol. chlorophyll chlorophyllidohydrolase (EC 3.1.1.14), encoded by gnl_DSMZ_unitig_0_quiver_consensus_3688799_3687846.
Subsystem: chlorophyll a degradation II

- H2O + Chlorophyll a <=> 2 H+ + Phytol + Chlorophyllide in the cytosol. chlorophyll chlorophyllidohydrolase (EC 3.1.1.14), encoded by gnl_DSMZ_unitig_0_quiver_consensus_3688799_3687846.
- H2O + Chlorophyll b <=> Phytol + Chlorophyllide b in the cytosol. chlorophyll chlorophyllidohydrolase (EC 3.1.1.14), encoded by gnl_DSMZ_unitig_0_quiver_consensus_3688799_3687846.
Subsystem: chlorophyll a degradation III

- O2 + NADH + (CH3)3N => H2O + NAD + (CH3)3NO in the cytosol. N,N,N-trimethylamine,NADPH:oxygen oxidoreductase (N-oxide-forming) (EC 1.14.13.8, 1.13.12.11), encoded by gnl_DSMZ_unitig_0_quiver_consensus_4102230_4101037 or gnl_DSMZ_unitig_0_quiver_consensus_5486776_5485712.
Subsystem: trimethylamine degradation

- O2 + NADH + (CH3)3N => H2O + NAD + (CH3)3NO in the cytosol. N,N,N-trimethylamine,NADPH:oxygen oxidoreductase (N-oxide-forming) (EC 1.14.13.8, 1.13.12.11), encoded by gnl_DSMZ_unitig_0_quiver_consensus_4102230_4101037 or gnl_DSMZ_unitig_0_quiver_consensus_5486776_5485712.
Subsystem: PWY-8292

- Sedoheptulose7-phosphate <=> D-Glycero-D-manno-heptose7-phosphate in the cytosol. D-glycero-beta-D-manno-heptose-7-phosphate aldose-ketose-isomerase (EC 5.3.1.28), encoded by gnl_DSMZ_unitig_0_quiver_consensus_5844714_5845304.
Subsystem: GDP-D-glycero-alpha-D-manno-heptose biosynthesis

- Pyruvate + Taurine <=> L-Alanine + Sulfoacetaldehyde in the cytosol. taurine:pyruvate aminotransferase (EC 2.6.1.77), encoded by gnl_DSMZ_unitig_0_quiver_consensus_3129030_3127711 or gnl_DSMZ_unitig_0_quiver_consensus_3477472_3478725 or gnl_DSMZ_unitig_0_quiver_consensus_4095336_4094020 or gnl_DSMZ_unitig_0_quiver_consensus_6698150_6696843.
Subsystem: taurine degradation I

- H2O + NAD + Vanillin => 2 H+ + NADH + Vanillate in the cytosol. vanillin:NAD oxidoreductase (EC 1.2.1.67), encoded by gnl_DSMZ_unitig_0_quiver_consensus_240730_242166 or gnl_DSMZ_unitig_0_quiver_consensus_4062040_4060589 or gnl_DSMZ_unitig_0_quiver_consensus_6529508_6530965.
- H2O + NAD + Protocatechualdehyde <=> H+ + NADH + Protocatechuate in the cytosol. Vanillin: NAD oxidoreductase (34dhbald) (EC 1.2.1.67), encoded by gnl_DSMZ_unitig_0_quiver_consensus_240730_242166 or gnl_DSMZ_unitig_0_quiver_consensus_4062040_4060589 or gnl_DSMZ_unitig_0_quiver_consensus_6529508_6530965.
Subsystem: vanillin and vanillate degradation I

- 2 H+ + NADH + FMN => NAD + FMNH2 in the cytosol. FMNH2:NAD+ oxidoreductase (EC 1.5.1.42), encoded by gnl_DSMZ_unitig_0_quiver_consensus_4796647_4797207.
- H2O + 2'-Hydroxybiphenyl-2-sulfinate <=> Sulfite + 2-Biphenylol in the cytosol. 2'-hydroxybiphenyl-2-sulfinate sulfohydrolase (EC 3.13.1.3, 3.1.2.24), no gene assigned.
Subsystem: dibenzothiophene desulfurization

- NAD + 2 Mycothiol <=> H+ + NADH + Mycothione in the cytosol. mycothiol:NAD+ oxidoreductase (EC 1.8.1.15), encoded by gnl_DSMZ_unitig_0_quiver_consensus_3957172_3955823.
- NADP + 2 Mycothiol <=> H+ + NADPH + Mycothione in the cytosol. mycothiol:NADP+ oxidoreductase (EC 1.8.1.15), encoded by gnl_DSMZ_unitig_0_quiver_consensus_3957172_3955823.
Subsystem: mycothiol oxidation

- H+ + 3-Sulfopyruvate => CO2 + Sulfoacetaldehyde in the cytosol. sulfopyruvate carboxy-lyase (EC 4.1.1.79), encoded by gnl_DSMZ_unitig_0_quiver_consensus_320951_319974.
Subsystem: coenzyme M biosynthesis I

- H+ + L-Threonine phosphate => CO2 + (R)-1-Aminopropan-2-yl phosphate in the cytosol. L-threonine-O-3-phosphate carboxy-lyase (EC 4.1.1.81), encoded by gnl_DSMZ_unitig_0_quiver_consensus_5092268_5091342.
Subsystem: aminopropanol phosphate biosynthesis I

- H2O + 5-Hydroxyisourate => H+ + 5-Hydroxy-2-oxo-4-ureido-2,5-dihydro-1H-imidazole-5-carboxylate in the cytosol. 5-Hydroxyisourate amidohydrolase (EC 3.5.2.17), encoded by gnl_DSMZ_unitig_0_quiver_consensus_5029946_5029590.
Subsystem: urate conversion to allantoin I

- H2O + 5-Hydroxyisourate => H+ + 5-Hydroxy-2-oxo-4-ureido-2,5-dihydro-1H-imidazole-5-carboxylate in the cytosol. 5-Hydroxyisourate amidohydrolase (EC 3.5.2.17), encoded by gnl_DSMZ_unitig_0_quiver_consensus_5029946_5029590.
Subsystem: urate conversion to allantoin II

- H2O + 5-Hydroxyisourate => H+ + 5-Hydroxy-2-oxo-4-ureido-2,5-dihydro-1H-imidazole-5-carboxylate in the cytosol. 5-Hydroxyisourate amidohydrolase (EC 3.5.2.17), encoded by gnl_DSMZ_unitig_0_quiver_consensus_5029946_5029590.
Subsystem: urate conversion to allantoin III

- H+ + O2 + NADH + Dihydro-3-coumaric acid => H2O + NAD + 2,3-Dihydroxyphenylpropanoate in the cytosol. 3-(3-hydroxyphenyl)propanoate,NADH:oxygen oxidoreductase (2-hydroxylating) (EC 1.14.13.127), encoded by gnl_DSMZ_unitig_0_quiver_consensus_4024958_4026598.
- H+ + O2 + NADH + 3-Coumaric acid => H2O + NAD + 2,3-dihydroxicinnamic acid in the cytosol. (2E)-3-(3-hydroxyphenyl)prop-2-enoate,NADH:oxygen oxidoreductase (2-hydroxylating) (EC 1.14.13.127), encoded by gnl_DSMZ_unitig_0_quiver_consensus_4024958_4026598.
Subsystem: 3-phenylpropanoate and 3-(3-hydroxyphenyl)propanoate degradation to 2-hydroxypentadienoate

- H+ + O2 + NADH + Dihydro-3-coumaric acid => H2O + NAD + 2,3-Dihydroxyphenylpropanoate in the cytosol. 3-(3-hydroxyphenyl)propanoate,NADH:oxygen oxidoreductase (2-hydroxylating) (EC 1.14.13.127), encoded by gnl_DSMZ_unitig_0_quiver_consensus_4024958_4026598.
- H+ + O2 + NADH + 3-Coumaric acid => H2O + NAD + 2,3-dihydroxicinnamic acid in the cytosol. (2E)-3-(3-hydroxyphenyl)prop-2-enoate,NADH:oxygen oxidoreductase (2-hydroxylating) (EC 1.14.13.127), encoded by gnl_DSMZ_unitig_0_quiver_consensus_4024958_4026598.
Subsystem: cinnamate and 3-hydroxycinnamate degradation to 2-hydroxypentadienoate

- L-Glutamate + L-Aspartate4-semialdehyde <=> 2-Oxoglutarate + L-2,4-Diaminobutyrate in the cytosol. L-2,4-diaminobutyrate:2-oxoglutarate 4-aminotransferase (EC 2.6.1.76), encoded by gnl_DSMZ_unitig_0_quiver_consensus_3448381_3447098 or gnl_DSMZ_unitig_0_quiver_consensus_3476050_3477273 or gnl_DSMZ_unitig_0_quiver_consensus_4811526_4810294.
Subsystem: pyoverdine I biosynthesis

- L-Glutamate + L-Aspartate4-semialdehyde <=> 2-Oxoglutarate + L-2,4-Diaminobutyrate in the cytosol. L-2,4-diaminobutyrate:2-oxoglutarate 4-aminotransferase (EC 2.6.1.76), encoded by gnl_DSMZ_unitig_0_quiver_consensus_3448381_3447098 or gnl_DSMZ_unitig_0_quiver_consensus_3476050_3477273 or gnl_DSMZ_unitig_0_quiver_consensus_4811526_4810294.
Subsystem: rhizobactin 1021 biosynthesis

- L-Glutamate + L-Aspartate4-semialdehyde <=> 2-Oxoglutarate + L-2,4-Diaminobutyrate in the cytosol. L-2,4-diaminobutyrate:2-oxoglutarate 4-aminotransferase (EC 2.6.1.76), encoded by gnl_DSMZ_unitig_0_quiver_consensus_3448381_3447098 or gnl_DSMZ_unitig_0_quiver_consensus_3476050_3477273 or gnl_DSMZ_unitig_0_quiver_consensus_4811526_4810294.
Subsystem: ectoine degradation

- L-Glutamate + L-Aspartate4-semialdehyde <=> 2-Oxoglutarate + L-2,4-Diaminobutyrate in the cytosol. L-2,4-diaminobutyrate:2-oxoglutarate 4-aminotransferase (EC 2.6.1.76), encoded by gnl_DSMZ_unitig_0_quiver_consensus_3448381_3447098 or gnl_DSMZ_unitig_0_quiver_consensus_3476050_3477273 or gnl_DSMZ_unitig_0_quiver_consensus_4811526_4810294.
Subsystem: baumannoferrin biosynthesis

- H2O + NAD + Sulfoacetaldehyde <=> 2 H+ + NADH + Sulfoacetate in the cytosol. sulfoacetaldehyde:NAD+ oxidoreductase (EC 1.2.1.73), encoded by gnl_DSMZ_unitig_0_quiver_consensus_240730_242166 or gnl_DSMZ_unitig_0_quiver_consensus_3929091_3930542 or gnl_DSMZ_unitig_0_quiver_consensus_4456515_4457879.
Subsystem: sulfoacetaldehyde degradation II

- NAD + S-(Hydroxymethyl)glutathione => H+ + NADH + S-Formylglutathione in the cytosol. S-(hydroxymethyl)glutathione dehydrogenase (EC 1.1.1.284), encoded by gnl_DSMZ_unitig_0_quiver_consensus_1353390_1354496.
- NADP + S-(Hydroxymethyl)glutathione => H+ + NADPH + S-Formylglutathione in the cytosol. S-(hydroxymethyl)glutathione:NADP+ oxidoreductase (EC 1.1.1.284), encoded by gnl_DSMZ_unitig_0_quiver_consensus_1353390_1354496.
Subsystem: protein S-nitrosylation and denitrosylation

- S-Adenosyl-L-methionine + gamma-Tocopherol => H+ + S-Adenosyl-homocysteine + Vitamin E in the cytosol. S-adenosyl-L-methionine:gamma-tocopherol 5-O-methyltransferase (EC 2.1.1.95), encoded by gnl_DSMZ_unitig_0_quiver_consensus_5903833_5905011.
- S-Adenosyl-L-methionine + delta-Tocopherol => H+ + S-Adenosyl-homocysteine + beta-Tocopherol in the cytosol. S-adenosyl-L-methionine:delta-tocopherol 5-O-methyltransferase (EC 2.1.1.95), encoded by gnl_DSMZ_unitig_0_quiver_consensus_5903833_5905011.
Subsystem: vitamin E biosynthesis (tocotrienols)

- Isopentenyldiphosphate + Farnesylfarnesylgeraniol => PPi + H+ + Solanesyl diphosphate in the cytosol. (E)-octaprenyl-diphosphate:isopentenyl-diphosphate octaprenyltranstransferase (EC 2.5.1.84), encoded by gnl_DSMZ_unitig_0_quiver_consensus_6081350_6082309.
- 7 Isopentenyldiphosphate + Geranyldiphosphate => 7 PPi + 7 H+ + Solanesyl diphosphate in the cytosol. geranyl-diphosphate:isopentenyl-diphosphate transtransferase (adding 7 isopentenyl units) (EC 2.5.1.84), encoded by gnl_DSMZ_unitig_0_quiver_consensus_6081350_6082309.
Subsystem: nonaprenyl diphosphate biosynthesis I

- Isopentenyldiphosphate + Farnesylfarnesylgeraniol => PPi + H+ + Solanesyl diphosphate in the cytosol. (E)-octaprenyl-diphosphate:isopentenyl-diphosphate octaprenyltranstransferase (EC 2.5.1.84), encoded by gnl_DSMZ_unitig_0_quiver_consensus_6081350_6082309.
Subsystem: nonaprenyl diphosphate biosynthesis II

- 2 H+ + Carbamate <=> CO2 + NH3 in the cytosol. carbamate hydro-lyase (EC 4.2.1.104), encoded by gnl_DSMZ_unitig_0_quiver_consensus_1668316_1667849.
- H+ + NADPH + 3-Oxopropanoate => NADP + Hydracrylic acid in the cytosol. 3-hydroxypropionate:NADP+ oxidoreductase (EC 1.1.1.298), encoded by gnl_DSMZ_unitig_0_quiver_consensus_698245_698985.
Subsystem: uracil degradation III

- 3 O2 + 6-(2-Amino-2-carboxyethyl)-7,8-dioxo-7,8-dihydroquinoline-2,4- dicarboxylate => 2 H2O + H+ + 2 H2O2 + Pyrroloquinoline-quinone in the cytosol. 6-(2-Amino-2-carboxyethyl)-7,8-dioxo-7,8-dihydroquinoline-2,4- (EC 1.3.3.11), encoded by gnl_DSMZ_unitig_0_quiver_consensus_6418926_6419594.
- 3 O2 + 6-(2-Amino-2-carboxyethyl)-7,8-dioxo-1,2,3,4,7,8-hexahydroquinoline- 2,4-dicarboxylate => 2 H2O + H+ + 2 H2O2 + Pyrroloquinoline-quinone in the cytosol. 6-(2-Amino-2-carboxyethyl)-7,8-dioxo-7,8-dihydroquinoline-2,4-dicarboxylate:oxygen oxidoreductase (cyclizing) (EC 1.3.3.11), encoded by gnl_DSMZ_unitig_0_quiver_consensus_6418926_6419594.
Subsystem: pyrroloquinoline quinone biosynthesis

- O2 + 1,2-dihydroxy-3-keto-5-methylthiopentene => H+ + Formate + CO + 3-Methylthiopropionate in the cytosol. 1,2-dihydroxy-5-(methylthio)pent-1-en-3-one:oxygen oxidoreductase (formate- and CO-forming) (EC 1.13.11.53), encoded by gnl_DSMZ_unitig_0_quiver_consensus_5017072_5016539.
Subsystem: 3-methylthiopropanoate biosynthesis

- H2O + gamma-Glutamyl-GABA <=> L-Glutamate + GABA in the cytosol. 4-(Glutamylamino)butanoate amidohydrolase (EC 3.5.1.94), no gene assigned.
- ATP + L-Glutamate + Putrescine => Phosphate + H+ + ADP + gamma-L-Glutamylputrescine in the cytosol. glutamate putrescine ligase (EC 6.3.1.11), encoded by gnl_DSMZ_unitig_0_quiver_consensus_2334690_2336021 or gnl_DSMZ_unitig_0_quiver_consensus_2497007_2495607 or gnl_DSMZ_unitig_0_quiver_consensus_3213092_3211764 or gnl_DSMZ_unitig_0_quiver_consensus_6699547_6698258 or gnl_DSMZ_unitig_0_quiver_consensus_6700737_6702068.
Subsystem: putrescine degradation II

- Acetyl-CoA + carboxybiotin => Malonyl-CoA + BIOT in the cytosol. Acetyl-CoA carbon-dioxide ligase (EC 2.1.3.15), encoded by gnl_DSMZ_unitig_0_quiver_consensus_1344597_1345535 and gnl_DSMZ_unitig_0_quiver_consensus_2219596_2220456.
- Acetyl-CoA + Carboxybiotin-carboxyl-carrier protein => Malonyl-CoA + Holo-[carboxylase] in the cytosol. Acetyl-CoA:carbon-dioxide ligase (ADP-forming) (EC 2.1.3.15), encoded by gnl_DSMZ_unitig_0_quiver_consensus_1344597_1345535 and gnl_DSMZ_unitig_0_quiver_consensus_2219596_2220456.
Subsystem: candicidin biosynthesis

- Malonyl-CoA + ACP => CoA + Malonyl-acyl-carrierprotein- in the cytosol. Malonyl-CoA:[acyl-carrier-protein] S-malonyltransferase (EC 2.3.1.86), encoded by gnl_DSMZ_unitig_0_quiver_consensus_2598392_2596794 or gnl_DSMZ_unitig_0_quiver_consensus_3470051_3471631 or gnl_DSMZ_unitig_0_quiver_consensus_4185976_4184468 or gnl_DSMZ_unitig_0_quiver_consensus_4565180_4563594 or gnl_DSMZ_unitig_0_quiver_consensus_5260070_5258406 or gnl_DSMZ_unitig_0_quiver_consensus_5481612_5480776 or gnl_DSMZ_unitig_0_quiver_consensus_5873916_5872237 or gnl_DSMZ_unitig_0_quiver_consensus_835956_836534.
Subsystem: fatty acid biosynthesis (plant mitochondria)

- Malonyl-CoA + ACP => CoA + Malonyl-acyl-carrierprotein- in the cytosol. Malonyl-CoA:[acyl-carrier-protein] S-malonyltransferase (EC 2.3.1.86), encoded by gnl_DSMZ_unitig_0_quiver_consensus_2598392_2596794 or gnl_DSMZ_unitig_0_quiver_consensus_3470051_3471631 or gnl_DSMZ_unitig_0_quiver_consensus_4185976_4184468 or gnl_DSMZ_unitig_0_quiver_consensus_4565180_4563594 or gnl_DSMZ_unitig_0_quiver_consensus_5260070_5258406 or gnl_DSMZ_unitig_0_quiver_consensus_5481612_5480776 or gnl_DSMZ_unitig_0_quiver_consensus_5873916_5872237 or gnl_DSMZ_unitig_0_quiver_consensus_835956_836534.
Subsystem: mupirocin biosynthesis

- Malonyl-CoA + ACP => CoA + Malonyl-acyl-carrierprotein- in the cytosol. Malonyl-CoA:[acyl-carrier-protein] S-malonyltransferase (EC 2.3.1.86), encoded by gnl_DSMZ_unitig_0_quiver_consensus_2598392_2596794 or gnl_DSMZ_unitig_0_quiver_consensus_3470051_3471631 or gnl_DSMZ_unitig_0_quiver_consensus_4185976_4184468 or gnl_DSMZ_unitig_0_quiver_consensus_4565180_4563594 or gnl_DSMZ_unitig_0_quiver_consensus_5260070_5258406 or gnl_DSMZ_unitig_0_quiver_consensus_5481612_5480776 or gnl_DSMZ_unitig_0_quiver_consensus_5873916_5872237 or gnl_DSMZ_unitig_0_quiver_consensus_835956_836534.
Subsystem: bryostatin biosynthesis